AGORA2 Streptococcus equi subsp zooepidemicus MGCS10565, a genome-scale metabolic model of Streptococcus equi subsp zooepidemicus MGCS10565: subsystems with one or two reactions

1. 4-oxalocrotonate tautomerase, EC 5.3.2.6
   2-Hydroxymuconate <=> 4-Oxalocrotonate  (cytosol)
   Genes: SEZ_RS05070
Subsystem: Benzoate degradation

1. Acetyl Coenzyme A C-Acetyltransferase, EC 2.3.1.9
   2 Acetyl-CoA <=> Acetoacetyl-CoA + CoA  (cytosol)
   Genes: (SEZ_RS06945 or SEZ_RS06785) or (SEZ_RS06945 or SEZ_RS06785)
Subsystem: Tryptophan metabolism

1. L-ascorbate 6-phosphate lactonase, EC 3.1.1.-
   L-ascorbate-6-phosphate + H2O => 3-keto-L-gulonate-6-phosphate + H+  (cytosol)
   Genes: SEZ_RS01030
Subsystem: Ascorbate and aldarate metabolism

1. Aspartate 1-Decarboxylase, EC 4.1.1.11, 4.1.1.15
   L-aspartate + H+ => beta-alanine + CO2  (cytosol)
Subsystem: Beta-alanine metabolism

1. biotin-carboxyl-carrier-protein:carbon-dioxide ligase (ADP-forming)
   Holocarboxylase (biotin covalent bound to Lys residue of apoC) + ATP + Bicarbonate => ADP + Carboxybiotin-carboxyl-carrier protein + H+ + phosphate  (cytosol)
   Genes: unknown genes and SEZ_RS02190 and SEZ_RS03400
Subsystem: Biotin metabolism

1. Citrate Lyase, EC 4.1.3.6
   Citrate => Acetate + Oxaloacetate  (cytosol)
   Genes: SEZ_RS04895 or SEZ_RS04900 or SEZ_RS04890
Subsystem: Citric acid cycle

1. Coproporphyrinogen Oxidase (O2 Required), EC 1.3.3.3
   Coproporphyrinogen III + 2 H+ + O2 => 2 CO2 + 2 H2O + Protoporphyrinogen IX  (cytosol)
   Genes: SEZ_RS05905
Subsystem: Heme synthesis

1. Glucose-1-Phosphate Thymidylyltransferase, EC 2.7.7.24
   dTTP + D-Glucose 1-phosphate + H+ => dTDP-glucose(2-) + Diphosphate  (cytosol)
   Genes: SEZ_RS06035
2. DTDPglucose 4, 6-Dehydratase, EC 4.2.1.46
   dTDP-glucose(2-) => dTDP-4-dehydro-6-deoxy-alpha-D-glucose(2-) + H2O  (cytosol)
   Genes: SEZ_RS06025
Subsystem: Nucleotide sugar metabolism

1. L-Glutamate 5-Semialdehyde Dehydratase (Spontaneous)
   L-Glutamate 5-semialdehyde => 1-Pyrroline-5-carboxylate + H2O + H+  (cytosol)
2. ornithine carbamoyltransferase, EC 2.1.3.3
   Carbamoyl phosphate + Ornithine <=> L-citrulline + H+ + phosphate  (cytosol)
   Genes: 552526.8.587_21.peg
Subsystem: Urea cycle

1. B-galactosidase (Lactulose)
   H2O + Lactulose => D-Fructose + D-Galactose  (cytosol)
   Genes: 552526.8.762_15.peg
Subsystem: Heparan sulfate degradation

1. Glutamyl-tRNA synthetase, EC 6.1.1.17
   ATP + L-glutamate + tRNA (Glu) => AMP + L-Glutamyl-tRNA(Glu) + Diphosphate  (cytosol)
   Genes: SEZ_RS01275
Subsystem: tRNA Charging

1. Carboxylic Acid Dissociation, EC 4.2.1.1
   CO2 + H2O <=> H+ + Bicarbonate  (cytosol)
   Genes: SEZ_RS01265
Subsystem: Miscellaneous

1. nitrite Reductase (Menaquinole-8)
   2 H+ + 3 Menaquinol 8 + Nitrite => 2 H2O + 3 Menaquinone 8 + Ammonium  (cytosol)
Subsystem: Nitrogen metabolism

1. Oxaloacetate Decarboxylase, EC 1.1.1.38, 1.1.1.40, 4.1.1.-, 4.1.1.3
   H+ + Oxaloacetate => CO2 + Pyruvate  (cytosol)
   Genes: SEZ_RS04875 or SEZ_RS04880
Subsystem: Unassigned

1. Phosphoglycolate Phosphatase, EC 3.1.3.18
   2-phosphonatoglycolate(3-) + H2O => glycolate + phosphate  (cytosol)
   Genes: SEZ_RS09385
Subsystem: Glyoxylate and dicarboxylate metabolism

1. Inorganic Diphosphatase, EC 3.6.1.1
   H2O + Diphosphate => H+ + 2 phosphate  (cytosol)
   Genes: SEZ_RS07880
Subsystem: Oxidative phosphorylation

1. RE1944, EC 2.3.1.65
   ATP + Lipoate <=> lipoyl-AMP(1-) + Diphosphate  (cytosol)
   Genes: SEZ_RS05945
Subsystem: Lipoate metabolism

1. Superoxide Dismutase, EC 1.15.1.1
   2 H+ + 2 superoxide => Hydrogen peroxide + O2  (cytosol)
   Genes: SEZ_RS03290
2. hydrogen peroxide reductase (thioredoxin), EC 1.11.1.7
   Hydrogen peroxide + Reduced thioredoxin => 2 H2O + Oxidized thioredoxin  (cytosol)
   Genes: SEZ_RS01815
Subsystem: ROS detoxification

1. dTDP-4-dehydrorhamnose reductase, reversible, EC 1.1.1.133
   dTDP-4-dehydro-6-deoxy-L-mannose(2-) + H+ + NADPH <=> dTDP-L-rhamnose + NADP+  (cytosol)
   Genes: SEZ_RS04155
Subsystem: Lipopolysaccharide biosynthesis

1. Peptide-methionine thioredoxin-disulfide S-oxidoreductase
   H2O + Peptide-L-methionine + Oxidized thioredoxin <=> Peptide-L-methionine (R)-S-oxide + Reduced thioredoxin  (cytosol)
   Genes: SEZ_RS02855 or SEZ_RS05820
Subsystem: Others

1. Thioredoxin reductase (EC 1.8.1.9)
   H+ + NADPH + Oxidized thioredoxin <=> NADP+ + Reduced thioredoxin  (cytosol)
   Genes: SEZ_RS07660 or SEZ_RS05435
Subsystem: Sulfur metabolism

1. Tyrosine Transaminase, EC 2.6.1.1, 2.6.1.5, 2.6.1.57, 2.6.1.9
   2-Oxoglutarate + L-tyrosine <=> 3-(4-hydroxyphenyl)pyruvate + L-glutamate  (cytosol)
   Genes: 552526.8.396_21.peg or 552526.8.397_21.peg or 552526.8.750_21.peg or 552526.8.857_21.peg
Subsystem: Tyrosine metabolism